A KEGG organism pathway
Organism: Escherichia coli O26:H11 11368 (EHEC) (Prokaryotes > Bacteria > Enterobacteria > Escherichia)
The steps and any description are KEGG's general ones. This genome's genes are matched to them by orthology.

[Reactions]
  L-Methionine => S-Adenosyl-L-methionine. Orthophosphate + Diphosphate + S-Adenosyl-L-methionine <=> ATP + L-Methionine + H2O (R00177, EC 2.5.1.6). Catalysed by S-adenosylmethionine synthetase: metK (ECO26_4041).
  cis-beta-D-Glucosyl-2-hydroxycinnamate => cis-2-Hydroxycinnamate. cis-beta-D-Glucosyl-2-hydroxycinnamate + H2O <=> cis-2-Hydroxycinnamate + D-Glucose (R04998, EC 3.2.1.21). Catalysed by beta-glucosidase: bglX (ECO26_3045).
  3-Dehydroshikimate => 3,5-Dehydroshikimate. 3-Dehydroshikimate + NADP+ <=> 3,5-Dehydroshikimate + NADPH + H+ (R12885, EC 1.1.1.25). Catalysed by shikimate dehydrogenase: aroE (ECO26_4383).

Name of this pathway: Biosynthesis of various plant secondary metabolites - Escherichia coli O26:H11 11368 (EHEC)
KEGG pathway eoj00999
Class: Metabolism > Biosynthesis of other secondary metabolites
